Lactobacillus plantarum strain E2C5 (Tjmoutinho/Lactobacillus): Terpenoid backbone biosynthesis
Organism: Lactiplantibacillus plantarum
9 reactions and 12 genes.
The model file names no subsystems; reactions are grouped by the subsystem or pathway that their identifiers have in BiGG, VMH, KEGG or MetaCyc, so a group may be only a fragment of its pathway.

1. ATP:(R)-mevalonate 5-phosphotransferase, EC 2.7.1.36
   ATP + Mevalonic acid <-> ADP + H+ + 5-phosphomevalonate  (cytosol)
   Genes: 1590_._194_._peg_._3053 or (1590_._194_._peg_._282 or 1590_._194_._peg_._79)

2. ATP:(R)-5-phosphomevalonate phosphotransferase, EC 2.7.4.2
   ATP + H+ + 5-phosphomevalonate <-> ADP + 5-diphosphomevalonate  (cytosol)
   Genes: 1590_._194_._peg_._3055

3. ATP:(R)-5-diphosphomevalonate carboxy-lyase (adding ATP; isopentenyl-diphosphate-forming), EC 4.1.1.33
   ATP + 5-diphosphomevalonate -> ADP + Phosphate + CO2 + Isopentenyldiphosphate  (cytosol)
   Genes: 1590_._194_._peg_._3054

4. trans,trans-Farnesyl-diphosphate:isopentenyl-diphosphate farnesyltranstransferase, EC 2.5.1.29
   Isopentenyldiphosphate + Farnesyldiphosphate -> PPi + H+ + Geranylgeranyl diphosphate  (cytosol)
   Genes: (1590_._194_._peg_._1509 or 1590_._194_._peg_._1573) or 1590_._194_._peg_._1572

5. Isopentenyl-diphosphate delta3-delta2-isomerase, EC 5.3.3.2
   Isopentenyldiphosphate <-> DMAPP  (cytosol)
   Genes: 1590_._194_._peg_._3056

6. Dimethylallyl-diphosphate:isopentenyl-diphosphate, EC 2.5.1.1
   Isopentenyldiphosphate + DMAPP -> PPi + H+ + Geranyldiphosphate  (cytosol)
   Genes: 1590_._194_._peg_._2327

7. Geranyl-diphosphate:isopentenyl-diphosphate geranyltrans-transferase, EC 2.5.1.10
   Isopentenyldiphosphate + Geranyldiphosphate -> PPi + H+ + Farnesyldiphosphate  (cytosol)
   Genes: 1590_._194_._peg_._2327 or 1590_._194_._peg_._2327

8. Undecaprenyl diphosphate synthase, EC 2.5.1.31
   8 Isopentenyldiphosphate + Farnesyldiphosphate <-> 8 PPi + 8 H+ + Bactoprenyl diphosphate  (cytosol)
   Genes: 1590_._194_._peg_._909

9. (R)-Mevalonate:NAD+ oxidoreductase (CoA-acetylating), EC 1.1.1.88
   2 NAD + CoA + Mevalonic acid <-> 2 NADH + 2 H+ + HMG-CoA  (cytosol)
   Genes: 1590_._194_._peg_._524

Genes: 1590_._194_._peg_._1509, 1590_._194_._peg_._1573, 1590_._194_._peg_._1572, 1590_._194_._peg_._3056, 1590_._194_._peg_._3054, 1590_._194_._peg_._3053, 1590_._194_._peg_._282, 1590_._194_._peg_._79, 1590_._194_._peg_._524, 1590_._194_._peg_._2327, 1590_._194_._peg_._3055, 1590_._194_._peg_._909